AGORA2 Salmonella enterica subsp enterica serovar Agona str 26 F 98: Bile acid metabolism
Organism: Salmonella enterica subsp enterica serovar Agona str 26 F 98
3 reactions and 3 genes.

reaction | equation | compartment | EC | gene rule | PMID
Glycodeoxycholate hydrolysis by bile salt hydrolase (EC 3.5.1.24), periplasmatic | Glycodeoxycholic Acid + H2O -> deoxycholic acid + Glycine + H+ | periplasm | - | - | -
rxn03289 | 3alpha,7alpha,12alpha,24-Tetrahydroxy-5beta-cholestanoyl-CoA + NAD+ <-> 3alpha,7alpha,12alpha-trihydroxy-24-oxo-5beta-cholestan-26-oyl-CoA(4-) + H+ + NADH | cytosol | - | SA26_RS20255 or SA26_RS28675 or SA26_RS06795 | -
Taurodeoxycholate hydrolysis by bile salt hydrolase (EC 3.5.1.24), periplasmatic | H2O + Taurodeoxycholic acid -> deoxycholic acid + Taurine | periplasm | - | - | -